Riboflavin metabolism in Bacillus atrophaeus (strain 1942)
Subsystem of Path2Models BMID000000140542, a genome-scale metabolic model of Bacillus atrophaeus (strain 1942). It holds 13 reactions and 14 genes.
The model assigns no subsystems; reactions are grouped by the KEGG pathway of their KEGG reaction, so a group may be only a fragment of its pathway. Arrows are two-way because the pipeline did not curate directions.

reaction | equation | compartment | EC | gene rule | PMID
MNXR55426_i: ATP:FMN adenylyltransferase | H(+) + ATP + flavin mononucleotide <-> diphosphate(3-) + FAD | intracellular | 2.7.7.2 | BATR1942_06140 or MetaCyc_GHTA_1249_MONOMER | -
MNXR2835_i: GTP 7,8-8,9-dihydrolase (diphosphate-forming) | 3 H2O + GTP <-> 2 H(+) + diphosphate(3-) + formate + 2,5-diamino-4-hydroxy-6-(5-phosphonatoribosylamino)pyrimidine(3-) | intracellular | 3.5.4.25 | BATR1942_09510 or MetaCyc_GHTA_4109_MONOMER | -
MNXR1583_i: 2,5-Diamino-6-hydroxy-4-(5-phosphoribosylamino)-pyrimidine 2-aminohydrolase | H(+) + H2O + 2,5-diamino-4-hydroxy-6-(5-phosphonatoribosylamino)pyrimidine(3-) <-> NH4(+) + 5-amino-6-(5-phospho-D-ribosylamino)uracil | intracellular | 3.5.4.26 | BATR1942_09520 or MetaCyc_GHTA_1905_MONOMER | -
MNXR745_i: 5-amino-6-(5-phosphoribitylamino)uracil:NADP+ 1'-oxidoreductase | H(+) + 5-amino-6-(5-phospho-D-ribosylamino)uracil + NADPH <-> 5-amino-6-(5-phospho-D-ribitylamino)uracil + NADP(+) | intracellular | 1.1.1.193 | BATR1942_09520 or MetaCyc_GHTA_1905_MONOMER | -
MNXR4352_i: R07280 | 5-amino-6-(D-ribitylamino)uracil + phosphate <-> 5-amino-6-(5-phospho-D-ribitylamino)uracil + H2O | intracellular | 3.1.3.- | - | -
MNXR55424_i: FMNH2:NADP+ oxidoreductase | 2 H(+) + flavin mononucleotide + NADPH <-> FMNH2 + NADP(+) | intracellular | 1.5.1.-, 1.5.1.29, 1.5.1.38, 1.5.1.39 | MetaCyc_GHTA_302_MONOMER or MetaCyc_GHTA_4171_MONOMER | -
MNXR55427_i: FMNH2:NAD+ oxidoreductase | 2 H(+) + NADH(2-) + flavin mononucleotide <-> FMNH2 + NAD(+) | intracellular | 1.5.1.-, 1.5.1.29, 1.5.1.39, 1.5.1.41, 1.5.1.42 | MetaCyc_GHTA_519_MONOMER | -
MNXR55201_i: D-ribulose 5-phosphate formate-lyase (L-3,4-dihydroxybutan-2-one 4-phosphate-forming) | H(+) + 1-deoxy-L-glycero-tetrulose 4-phosphate + formate <-> D-ribulose 5-phosphate(2-) | intracellular | 4.1.99.12 | BATR1942_09510 or MetaCyc_GHTA_1903_MONOMER | -
MNXR55877_i: ATP:riboflavin 5'-phosphotransferase | H(+) + flavin mononucleotide + ADP <-> riboflavin + ATP | intracellular | 2.7.1.26 | BATR1942_06140 or MetaCyc_GHTA_1249_MONOMER | -
MNXR4584_i: 6,7-Dimethyl-8-(1-D-ribityl)lumazine:6,7-dimethyl-8-(1-D-ribityl)lumazine 2,3-butanediyltransferase | H(+) + riboflavin + 5-amino-6-(D-ribitylamino)uracil <-> H(+) + 2 6,7-dimethyl-8-(1-D-ribityl)lumazine | intracellular | 2.5.1.9 | BATR1942_09515 or MetaCyc_GHTA_1904_MONOMER | -
MNXR55878_i: 5-amino-6-(D-ribitylamino)uracil butanedionetransferase | H(+) + 6,7-dimethyl-8-(1-D-ribityl)lumazine + 2 H2O + phosphate <-> H(+) + 1-deoxy-L-glycero-tetrulose 4-phosphate + 5-amino-6-(D-ribitylamino)uracil | intracellular | 2.5.1.78, 2.5.1.9 | BATR1942_09505 or MetaCyc_GHTA_1902_MONOMER | -
MNXR57281_i: CTP:riboflavin 5'-phosphotransferase | H(+) + CDP + flavin mononucleotide <-> riboflavin + CTP(3-) | intracellular | 2.7.1.161 | BATR1942_06140 | -
MNXR57056_i: GTP 8,9-hydrolase (phosphate-forming) | 3 H2O + GTP <-> 2 H(+) + 2-amino-5-formylamino-6-(1-D-ribosylamino)pyrimidin-4(3H)-one 5'-phosphate + 2 phosphate | intracellular | 3.5.4.29 | MetaCyc_GHTA_4109_MONOMER | -